Mismatch repair - Verrucosispora sp. TAA-831
KEGG pathway vet03430
Organism: Verrucosispora sp. TAA-831 (Prokaryotes > Bacteria > Actinomycetota > Micromonospora)
Genes are placed on KEGG's reference pathway by orthology. The organism may not use every step.
Only part of this genome's gene assignments is listed here.
Class: Genetic Information Processing > Replication and repair

DNA mismatch repair (MMR) is a highly conserved biological pathway that plays a key role in maintaining genomic stability. MMR corrects DNA mismatches generated during DNA replication, thereby preventing mutations from becoming permanent in dividing cells. MMR also suppresses homologous recombination and was recently shown to play a role in DNA damage signaling. Defects in MMR are associated with genome-wide instability, predisposition to certain types of cancer including HNPCC, resistance to certain chemotherapeutic agents, and abnormalities in meiosis and sterility in mammalian systems. The Escherichia coli MMR pathway has been extensively studied and is well characterized. In E. coli, the mismatch-activated MutS-MutL-ATP complex licenses MutH to incise the nearest unmethylated GATC sequence. UvrD and an exonuclease generate a gap. This gap is filled by pol III and DNA ligase. The GATC sites are then methylated by Dam. Several human MMR proteins have been identified based on their homology to E. coli MMR proteins. These include human homologs of MutS and MutL. Although E. coli MutS and MutL proteins are homodimers, human MutS and MutL homologs are heterodimers. The role of hemimethylated dGATC sites as a signal for strand discrimination is not conserved from E. coli to human. Human MMR is presumed to be nick-directed in vivo, and is thought to discriminate daughter and template strands using a strand-specific nick.

## Genes
  ligA (ACQVFL_06535): DNA ligase (NAD+) [K01972; EC 6.5.1.2]
  ligA (ACQVFL_19285): DNA ligase (NAD+) [K01972; EC 6.5.1.2]
  dnaE (ACQVFL_10095): DNA polymerase III subunit alpha [K02337; EC 2.7.7.7]
  dnaN (ACQVFL_30320): DNA polymerase III subunit beta [K02338; EC 2.7.7.7]
  ACQVFL_22560: DEDD exonuclease domain-containing protein [K02342; EC 2.7.7.7]
  xseA (ACQVFL_04330): exodeoxyribonuclease VII large subunit [K03601; EC 3.1.11.6]
  ACQVFL_25550: ATP-dependent DNA helicase UvrD2 [K03657; EC 5.6.2.4]
  ACQVFL_25605: ATP-dependent helicase [K03657; EC 5.6.2.4]
  pcrA (ACQVFL_25950): DNA helicase PcrA [K03657; EC 5.6.2.4]
